Phosphotransferase system (PTS) - Bifidobacterium breve JCM 7017
KEGG pathway bbrj02060
Organism: Bifidobacterium breve JCM 7017 (Prokaryotes > Bacteria > Actinomycetota > Bifidobacterium)
Genes are placed on KEGG's reference pathway by orthology. The organism may not use every step.
Class: Environmental Information Processing > Membrane transport

## Interactions and regulation (reference wiring, genes placed by orthology)
B7017_0192 [ptsI] activates B7017_0190 [ptsH] by phosphorylation.
B7017_0190 [ptsH] activates B7017_2083 [crr], B7017_2084 [nagE], B7017_1790 [bglF] and the complex of B7017_2096 [ulaA] + B7017_2098 [ulaC] + B7017_2097 [ulaB] by phosphorylation.
B7017_2083 [crr] is linked to D-Glucose 6-phosphate (relation type not given).
B7017_2084 [nagE] is linked to N-Acetyl-D-glucosamine 6-phosphate (relation type not given).
B7017_2083 [crr] is linked to Maltose 6'-phosphate/D-Glucose 6-phosphate (relation type not given).
B7017_1790 [bglF] is linked to Arbutin 6-phosphate/Salicin 6-phosphate (relation type not given).
B7017_2083 [crr] is linked to Arbutin 6-phosphate/Salicin 6-phosphate/6-Phospho-beta-D-glucosyl-(1,4)-D-glucose (relation type not given).
B7017_2083 [crr] is linked to N-Acetylmuramic acid 6-phosphate (relation type not given).
B7017_2083 [crr] is linked to alpha,alpha'-Trehalose 6-phosphate (relation type not given).
The complex of B7017_2096 [ulaA] + B7017_2098 [ulaC] + B7017_2097 [ulaB] is linked to L-Ascorbate 6-phosphate (relation type not given).
B7017_0190 [ptsH] activates B7017_1587 [fruA]/B7017_1588 [fruAb]/B7017_1589 [fruB] by phosphorylation.
D-Glucose is linked to B7017_2083 [crr] (relation type not given).
N-Acetyl-D-glucosamine is linked to B7017_2084 [nagE] (relation type not given).
Maltose/D-Glucose is linked to B7017_2083 [crr] (relation type not given).
Arbutin/Salicin is linked to B7017_1790 [bglF] (relation type not given).
Arbutin/Salicin/Cellobiose is linked to B7017_2083 [crr] (relation type not given).
alpha,alpha-Trehalose is linked to B7017_2083 [crr] (relation type not given).
N-Acetylmuramate is linked to B7017_2083 [crr] (relation type not given).
Ascorbate is linked to the complex of B7017_2096 [ulaA] + B7017_2098 [ulaC] + B7017_2097 [ulaB] (relation type not given).

## Genes
B7017_0192: Phosphoenolpyruvate-protein phosphotransferase [K08483; EC 2.7.3.9]
B7017_0190: Phosphocarrier protein HPr [K02784]
B7017_2083: PTS system, glucose-specific IIABC component [K02777; EC 2.7.1.-]
B7017_2084: PTS system, N-acetylglucosamine-specific IIBC component [K02804; EC 2.7.1.193]
B7017_1790: PTS system, fructose/glucose-specific IIABC component [K02757; EC 2.7.1.-]
B7017_2098: PTS system, IIA component [K02821; EC 2.7.1.194]
B7017_2097: PTS system, IIB component [K02822; EC 2.7.1.194]
B7017_2096: PTS system, IIC component [K03475]
B7017_1587: PTS system, fructose-like enzyme IIC component [K02770; EC 2.7.1.202]
B7017_1588: PTS system, fructose-like IIB component [K02769; EC 2.7.1.202]
B7017_1589: PTS system, fructose-like IIA component [K02768; EC 2.7.1.202]
